Reactions with no subsystem in Bifidobacterium bifidum (strain PRL2010) (part 1 of 4)
Subsystem of Path2Models BMID000000141047, a genome-scale metabolic model of Bifidobacterium bifidum (strain PRL2010). It holds 584 reactions and 386 genes.

reaction | equation | compartment | EC | gene rule | PMID
MNXR15807_i: O3-acetyl-L-serine:thiosulfate 2-amino-2-carboxyethyltransferase (reducing, L-cysteine-forming) | H(+) + thioredoxin + trioxidosulfanidosulfate(1-) + O-acetyl-L-serine zwitterion <-> thioredoxin disulfide + acetate + L-cysteine zwitterion + HSO(3)(-) | intracellular | 2.5.1.47, 2.5.1.49, 4.2.99.8 | BBPR_1213 or BBPR_1366 or BBPR_1411 | -
MNXR1171_i: citrate oxaloacetate-lyase (forming acetate from the pro-S carboxymethyl group of citrate) | citrate <-> acetate + oxaloacetate | intracellular | 4.1.3.6 | BBPR_1376 | -
MNXR585_i: O-acetyl-L-homoserine:methanethiol 3-amino-3-carboxypropyltransferase | H(+) + acetate + L-methionine zwitterion <-> methanethiol + O-acetyl-L-homoserine zwitterion | intracellular | 2.5.1.49, 4.2.99.10 | MetaCyc_GHBC_1169_MONOMER or MetaCyc_GHBC_1321_MONOMER or MetaCyc_GHBC_1363_MONOMER | -
RXN-14007 | 1-methylthio-xylulose 5-phosphate: C6H11O7PS + 2 H(+) <-> 1-deoxy-D-xylulose 5-phosphate(2-) + methanethiol | intracellular | - | - | -
MNXR17318_i: R07464 | 4-methyl-5-(2-phosphonatooxyethyl)thiazole(2-) <-> C15815 + 1-deoxy-D-xylulose 5-phosphate(2-) + L-tyrosine zwitterion | intracellular | - | BBPR_1771 | -
MNXR17319_i: R07465 | 2-iminoacetate + C15815 + L-tyrosine zwitterion <-> 4-methyl-5-(2-phosphonatooxyethyl)thiazole(2-) | intracellular | - | BBPR_1771 | -
MNXR24802_i | 2-iminoacetate + 1-deoxy-D-xylulose 5-phosphate(2-) + a thiocarboxy-adenylated-[ThiS-Protein] <-> a ThiS sulfur-carrier protein + 2 H2O + (R,Z)- 2-(2-carboxy-4-methylthiazol-5(2H)-ylidene)ethyl phosphate | intracellular | 2.8.1.10 | - | -
MNXR24017_i | diphosphate(3-) + a carboxy-adenylated-[ThiS sulfur-carrier protein] <-> a ThiS sulfur-carrier protein + ATP | intracellular | 2.7.7.73 | - | -
MNXR62641_i | 2 H(+) + 2-Methyl-4-amino-5-hydroxymethylpyrimidine diphosphate + (R,Z)- 2-(2-carboxy-4-methylthiazol-5(2H)-ylidene)ethyl phosphate <-> diphosphate(3-) + CO(2) + thiamine(1+) monophosphate(2-) | intracellular | 2.5.1.3 | MetaCyc_GHBC_465_MONOMER | -
MNXR4132_i: pyruvate:NAD+ 2-oxidoreductase (CoA-acetylating) | CoA + pyruvate + NAD(+) <-> NADH(2-) + CO(2) + acetyl-CoA(4-) | intracellular | 1.2.1.-, 1.2.1.51, 1.2.4.1, 1.8.1.4, 2.3.1.12 | BBPR_0690 or BBPR_1200 or BBPR_1201 or BBPR_1235 or MetaCyc_GHBC_1460_MONOMER | -
MNXR48676_i: Acetyl-CoA:carbon-dioxide ligase (ADP-forming) | acetyl-CoA(4-) + Carboxybiotin-carboxyl-carrier protein <-> malonyl-CoA(5-) + Holo-[carboxylase] | intracellular | 6.4.1.2 | BBPR_1640 | -
MNXR48675_i: biotin-carboxyl-carrier-protein:carbon-dioxide ligase (ADP-forming) | ATP + bicarbonate + Holo-[carboxylase] <-> Carboxybiotin-carboxyl-carrier protein + ADP + phosphate | intracellular | 6.3.4.14 | BBPR_1640 | -
MNXR19372_i | CoA + a ribosomal protein-N-acetyl-L-alanine <-> acetyl-CoA(4-) + a ribosomal protein-L-alanine | intracellular | 2.3.1.128 | MetaCyc_GHBC_1041_MONOMER or MetaCyc_GHBC_1536_MONOMER | -
MNXR9077_i: acetyl-CoA:acetoin O-acetyltransferase | H(+) + NADH(2-) + acetyl-CoA(4-) + acetaldehyde <-> CoA + acetoin + NAD(+) | intracellular | 2.3.1.190 | - | -
MNXR15207_i: 2-Propyn-1-al:NAD+ oxidoreductase | H2O + prop-2-ynal + NAD(+) <-> 2 H(+) + NADH(2-) + propynoate | intracellular | 1.2.1.3 | BBPR_1364 | -
MNXR595_i: 2-Oxoglutarate dehydrogenase complex | CoA + 2-oxoglutarate + NAD(+) <-> NADH(2-) + CO(2) + succinyl-CoA(5-) | intracellular | 1.2.1.52, 1.2.4.2, 1.8.1.4, 2.3.1.61 | BBPR_0690 | -
MNXR48458_i: 2-oxoglutarate:[dihydrolipoyllysine-residue succinyltransferase]-lipoyllysine 2-oxidoreductase (decarboxylating, acceptor-succinylating) | 2 H(+) + 2-oxoglutarate + Enzyme N6-(lipoyl)lysine <-> CO(2) + [Dihydrolipoyllysine-residue succinyltransferase] S-succinyldihydrolipoyllysine | intracellular | 1.2.4.2 | BBPR_0690 | -
MNXR5662_i: RXN-13158.c | NAD(+) + (2R,3S)-3-isopropylmalate(2-) <-> NADH(2-) + CO(2) + 4-methyl-2-oxopentanoate | intracellular | 1.1.1.85 | BBPR_0397 or MetaCyc_GHBC_385_MONOMER | -
MNXR63797_i | H(+) + a myristoyl-[acp] + malonyl-CoA <-> CoA + CO(2) + a 3-oxo-palmitoyl-[acp] | intracellular | 2.3.1.41 | MetaCyc_GHBC_1587_MONOMER | -
MNXR23882_i | H(+) + NADPH + a 3-oxo-palmitoyl-[acp] <-> an (R)-3-hydroxypalmitoyl-[acp] + NADP(+) | intracellular | 1.1.1.100 | - | -
MNXR20008_i | H2O + a trans hexadecenoyl-[acp] <-> an (R)-3-hydroxypalmitoyl-[acp] | intracellular | 4.2.1.59 | - | -
MNXR23878_i | H(+) + NADPH + a 3-oxo-myristoyl-[acp] <-> NADP(+) + an (3R)-3-hydroxymyristoyl-[acp] | intracellular | 1.1.1.100 | - | -
MNXR23879_i | H2O + a trans tetradec-2-enoyl-[acp] <-> an (3R)-3-hydroxymyristoyl-[acp] | intracellular | 4.2.1.59 | - | -
MNXR23888_i | H(+) + a 3-oxo-petroslinoyl-[acp] + NADPH <-> a (R)-3-hydroxypetroselinoyl-[acp] + NADP(+) | intracellular | 1.1.1.100 | - | -
MNXR23889_i | a petrosel-2-enoyl-[acp] + H2O <-> a (R)-3-hydroxypetroselinoyl-[acp] | intracellular | 4.2.1.- | - | -
MNXR64039_i | H(+) + a cis-delta13-3-oxo-C32:1-[acp] + NADPH <-> a cis-delta13-3-hydroxyC32:1-[acp] + NADP(+) | intracellular | 1.1.1.100 | - | -
MNXR64051_i | H(+) + a cis-delta15-3-oxo-C34:1-[acp] + NADPH <-> a cis-delta15-3-hydroxyC34:1-[acp] + NADP(+) | intracellular | 1.1.1.100 | - | -
MNXR64059_i | H(+) + a cis,cis-delta19,37-3-oxo-C56:2-[acp] + NADPH <-> a cis,cis-delta19,37-3-hydroxy-C56:2-[acp] + NADP(+) | intracellular | 1.1.1.100 | MetaCyc_GHBC_224_MONOMER | -
MNXR23868_i | H(+) + NADPH + a 3-oxo-octanoyl-[acp] <-> a (R)-3-hydroxyoctanoyl-[acp] + NADP(+) | intracellular | 1.1.1.100 | - | -
MNXR20007_i | H2O + a trans oct-2-enoyl-[acp] <-> a (R)-3-hydroxyoctanoyl-[acp] | intracellular | 4.2.1.59 | - | -
MNXR64065_i | H(+) + a cis,cis-delta15,27-3-oxo-C46:2-[acp] + NADPH <-> a cis,cis-delta15,27-3-hydroxyC46:2-[acp] + NADP(+) | intracellular | 1.1.1.100 | MetaCyc_GHBC_224_MONOMER | -
MNXR64073_i | H(+) + a cis,cis-delta9,27-3-oxo-C46:2-[acp] + NADPH <-> a cis,cis-delta9,27-3-hydroxyC46:2-[acp] + NADP(+) | intracellular | 1.1.1.100 | MetaCyc_GHBC_224_MONOMER | -
MNXR23871_i | H(+) + NADPH + a 3-oxo-decanoyl-[acp] <-> NADP(+) + an (R)-3-hydroxydecanoyl-[acp] | intracellular | 1.1.1.100 | - | -
MNXR20342_i | H2O + a trans-Δ2-decenoyl-[acp] <-> an (R)-3-hydroxydecanoyl-[acp] | intracellular | 4.2.1.59 | - | -
MNXR2293_i: Ferredoxin:NADP+ oxidoreductase | H(+) + 2 reduced ferredoxin + NADP(+) <-> 2 oxidized ferredoxin + NADPH | intracellular | 1.18.1.2 | MetaCyc_GHBC_121_MONOMER or MetaCyc_GHBC_1525_MONOMER | -
MNXR61180_i: plastocyanin:ferredoxin oxidoreductase (light-dependent) | reduced ferredoxin + an oxidized plastocyanin <-> oxidized ferredoxin + hnu + a reduced plastocyanin | intracellular | 1.97.1.12 | - | -
MNXR26753_i | 2 plastoquinol-9 + dioxygen <-> 2 plastoquinone-9 + 2 H2O + 4 hnu | intracellular | 1.10.3.9 | - | -
MNXR60778_i: Plastoquinol:oxidized-plastocyanin oxidoreductase | 2 H(+) + plastoquinol-9 + 2 an oxidized plastocyanin <-> 4 H(+) + plastoquinone-9 + 2 a reduced plastocyanin | intracellular | 1.10.9.1, 1.10.99.1 | - | -
MNXR61343_i: L-glutamate:ferredoxin oxidoreductase (deaminating) | 3 H(+) + NH4(+) + 2 reduced ferredoxin + 2-oxoglutarate <-> 2 oxidized ferredoxin + H2O + L-glutamate | intracellular | 1.4.7.1 | MetaCyc_GHBC_810_MONOMER | -
MNXR33709_i: L-Lysine:2-oxoglutarate 6-aminotransferase | 2-oxoglutarate + L-lysinium(1+) <-> allysine zwitterion + L-glutamate | intracellular | 2.6.1.36 | MetaCyc_GHBC_1119_MONOMER | -
MNXR37110_i | ATP + an N10-formyl-tetrahydrofolate + L-glutamate <-> ADP + an N10-formyl-tetrahydrofolate + phosphate | intracellular | 6.3.2.17 | MetaCyc_GHBC_553_MONOMER | -
MNXR22734_i | ADP + an N10-formyl-tetrahydrofolate + phosphate <-> a tetrahydrofolate-glutamate + ATP + formate | intracellular | 6.3.4.3 | MetaCyc_GHBC_187_MONOMER | -
MNXR2834_i: GTP 7,8-8,9-dihydrolase | H2O + GTP <-> H(+) + formate + 7,8-dihydroneopterin 3'-triphosphate(4-) | intracellular | 3.5.4.16 | MetaCyc_GHBC_1390_MONOMER | -
MNXR2552_i: glycinamide ribonucleotide transformylase | H(+) + N(2)-formyl-N(1)-(5-phospho-D-ribosyl)glycinamide(2-) + ADP + phosphate <-> ATP + formate + N(1)-(5-phospho-D-ribosyl)glycinamide(1-) | intracellular | 2.1.2.- | MetaCyc_GHBC_1255_MONOMER | -
MNXR57577_i | 3 H(+) + 5'-deoxyadenosine + formate + L-methionine zwitterion + 4-amino-2-methyl-5-phosphonatomethylpyrimidine(2-) + carbon monoxide <-> S-adenosyl-L-methionine + 5-amino-1-(5-phosphonato-D-ribosyl)imidazol-3-ium | intracellular | 4.1.99.17 | MetaCyc_GHBC_465_MONOMER | -
MNXR56999_i | H(+) + a 2'-O-methylguanosine18 in tRNA + S-adenosyl-L-homocysteine <-> S-adenosyl-L-methionine + a guanosine18 in tRNA | intracellular | 2.1.1.34 | MetaCyc_GHBC_787_MONOMER or MetaCyc_GHBC_1629_MONOMER | -
MNXR64212_i | H(+) + S-adenosyl-L-homocysteine + a tRNA containing 5-methyluridine54 <-> S-adenosyl-L-methionine + a tRNA uridine54 | intracellular | 2.1.1.35 | MetaCyc_GHBC_594_MONOMER | -
MNXR57386_i | H(+) + N2-methylguanine966 in 16S rRNA + S-adenosyl-L-homocysteine <-> guanine966 in 16S rRNA + S-adenosyl-L-methionine | intracellular | 2.1.1.171 | MetaCyc_GHBC_317_MONOMER or MetaCyc_GHBC_516_MONOMER | -
MNXR61488_i | S-adenosyl-L-methionine + rRNA <-> 2'-O-methyladenosine-containing rRNA + S-adenosyl-L-homocysteine | intracellular | 2.1.1.66 | MetaCyc_GHBC_1764_MONOMER | -
MNXR57541_i | H(+) + S-adenosyl-L-homocysteine + N1-methylguanine9 in tRNA <-> guanine9 in tRNA + S-adenosyl-L-methionine | intracellular | 2.1.1.221 | MetaCyc_GHBC_320_MONOMER | -
MNXR57540_i | H(+) + S-adenosyl-L-homocysteine + N1-methylguanine37 in tRNA <-> guanine37 in tRNA + S-adenosyl-L-methionine | intracellular | 2.1.1.228 | MetaCyc_GHBC_320_MONOMER | -
MNXR19362_i: S-Adenosyl-L-methionine:unsaturated-phospholipid methyltransferase (cyclizing) | H(+) + S-adenosyl-L-homocysteine + a phospholipid cyclopropane fatty acid <-> a phospholipid olefinic fatty acid + S-adenosyl-L-methionine | intracellular | 2.1.1.79 | MetaCyc_GHBC_1354_MONOMER | -
MNXR19359_i: R02961 | H(+) + DNA-6-Methyl-Amino-Purines + S-adenosyl-L-homocysteine <-> DNA-Adenines + S-adenosyl-L-methionine | intracellular | 2.1.1.72 | MetaCyc_GHBC_15_MONOMER or MetaCyc_GHBC_168_MONOMER or MetaCyc_GHBC_826_MONOMER or MetaCyc_GHBC_827_MONOMER or MetaCyc_GHBC_1113_MONOMER or MetaCyc_GHBC_1347_MONOMER | -
MNXR62488_i | H(+) + menaquinol-7 + S-adenosyl-L-homocysteine <-> S-adenosyl-L-methionine + demethylmenaquinol-7 | intracellular | 2.1.1.163 | - | -
MNXR63708_i | H(+) + all-trans-Heptaprenyl diphosphate + 1,4-dihydroxy-2-naphthoate <-> diphosphate(3-) + CO(2) + demethylmenaquinol-7 | intracellular | 2.5.1.74 | - | -
MNXR63289_i | H(+) + 2-acetyllactate + an oxidized electron acceptor <-> CO(2) + butane-2,3-dione + AH2 | intracellular | - | - | -
MNXR56677_i: succinate:acceptor oxidoreductase | AH2 + fumarate(2-) <-> succinate(2-) + an oxidized electron acceptor | intracellular | 1.3.99.1 | BBPR_1217 or BBPR_1222 or MetaCyc_GHBC_1177_MONOMER | -
MNXR56309_i: NADH:acceptor oxidoreductase | H(+) + NADH(2-) + an oxidized electron acceptor <-> AH2 + NAD(+) | intracellular | 1.6.99.3, 1.6.99.5 | MetaCyc_GHBC_1323_MONOMER or MetaCyc_GHBC_1747_MONOMER | -
MNXR56260_i: NADPH:acceptor oxidoreductase | H(+) + NADPH + an oxidized electron acceptor <-> AH2 + NADP(+) | intracellular | 1.6.99.1, 1.6.99.6 | MetaCyc_GHBC_389_MONOMER | -
MNXR57578_i | 2 H(+) + 2-iminoacetate + 5'-deoxyadenosine + L-methionine zwitterion + 4-methylphenol + an oxidized electron acceptor <-> S-adenosyl-L-methionine + AH2 + L-tyrosine zwitterion | intracellular | 4.1.99.19 | - | -
MNXR62680_i | AH2 + (2E)-3-[(3aS,4S,5R,7aS)-5-hydroxy-7a-methyl-1-oxo-octahydro-1H-inden-4-yl]prop-2-enoyl-CoA <-> 5-hydroxy-3-[(3aS,4S,5R,7aS)-7a-methyl-1,5-dioxo-octahydro-1H-inden-4-yl]propanoyl-CoA + an oxidized electron acceptor | intracellular | 1.3.99.- | - | -
MNXR22342_i | H(+) + NADPH + 3-[(3aS,4S,7aS)-7a-methyl-1,5-dioxo-octahydro-1H-inden-4-yl]propanoyl-CoA <-> 5-hydroxy-3-[(3aS,4S,5R,7aS)-7a-methyl-1,5-dioxo-octahydro-1H-inden-4-yl]propanoyl-CoA + NADP(+) | intracellular | 1.1.1.145 | - | -
MNXR64052_i | H(+) + a cis-delta7-3-oxo-C26:1-[acp] + NADPH <-> a cis-delta7-3-hydroxyC26:1-[acp] + NADP(+) | intracellular | 1.1.1.100 | - | -
MNXR24130_i | H(+) + a 3-oxo-cis-Δ5-dodecenoyl-[acp] + NADPH <-> a 3R-hydroxy cis Δ5-dodecenoyl-[acp] + NADP(+) | intracellular | 1.1.1.100 | MetaCyc_GHBC_224_MONOMER | -
MNXR24131_i | a trans-Δ3-cis-Δ5-dodecenoyl-[acp] + H2O <-> a 3R-hydroxy cis Δ5-dodecenoyl-[acp] | intracellular | 4.2.1.59 | - | -
MNXR20356_i | H(+) + an oxidized flavodoxin + NADPH <-> a reduced flavodoxin + NADP(+) | intracellular | 1.18.1.2 | MetaCyc_GHBC_121_MONOMER or MetaCyc_GHBC_1525_MONOMER | -
MNXR24363_i | H2O + dCTP(3-) + an oxidized flavodoxin <-> a reduced flavodoxin + CTP(3-) | intracellular | - | - | -
MNXR24364_i | H2O + an oxidized flavodoxin + dUTP(3-) <-> UTP (3-) + a reduced flavodoxin | intracellular | - | - | -
MNXR24365_i | H2O + dATP + an oxidized flavodoxin <-> ATP + a reduced flavodoxin | intracellular | - | - | -
MNXR49917_i | S-adenosyl-L-methionine + a reduced flavodoxin + a [formate C acetyltransferase]-glycine <-> a [formate C acetyltransferase]-glycin -2-yl radical + a flavodoxin semiquinone + 5'-deoxyadenosine + L-methionine zwitterion | intracellular | 1.97.1.4 | MetaCyc_GHBC_441_MONOMER or MetaCyc_GHBC_1191_MONOMER | -
MNXR61744_i | H2O + a protein with N-terminal methionine <-> L-methionine zwitterion + a peptide | intracellular | 3.4.11.18 | MetaCyc_GHBC_1332_MONOMER | -
MNXR61474_i | thioredoxin + a protein-L-methionine-(R)-S-oxide <-> thioredoxin disulfide + H2O + L-methionine zwitterion | intracellular | 1.8.4.12 | MetaCyc_GHBC_109_MONOMER | -
MNXR24120_i | 2 H(+) + an epoxyqueuosine34 in tRNA + adenine + L-methionine zwitterion <-> a 7-aminomethyl-7-deazaguanosine34 in tRNA + S-adenosyl-L-methionine | intracellular | 2.4.99.17 | - | -
MNXR63854_i | 7-ammoniomethyl-7-deazaguanine + a guanine34 in tRNA <-> a 7-aminomethyl-7-deazaguanosine34 in tRNA + guanine | intracellular | 2.4.2.29 | MetaCyc_GHBC_118_MONOMER | -
MNXR24172_i | H2O + guanosine <-> aldehydo-D-ribose + guanine | intracellular | 3.2.2.1 | - | -
MNXR62118_i | H(+) + ADP + D-ribose 5-phosphate <-> aldehydo-D-ribose + ATP | intracellular | 2.7.1.15 | MetaCyc_GHBC_310_MONOMER | -
MNXR62121_i | H(+) + H2O + pyrimidine nucleoside <-> aldehydo-D-ribose + pyrimidine nucleobase | intracellular | 3.2.2.8 | MetaCyc_GHBC_434_MONOMER | -
MNXR5507_i | H2O + cytidine <-> aldehydo-D-ribose + cytosine | intracellular | 3.2.2.- | - | -
MNXR6175_i | H2O + uridine <-> uracil + aldehydo-D-ribose | intracellular | 3.2.2.3 | - | -
MNXR20082_i | H2O + adenosine <-> adenine + aldehydo-D-ribose | intracellular | 3.2.2.7 | MetaCyc_GHBC_434_MONOMER | -
MNXR24255_i | beta-D-ribose <-> aldehydo-D-ribose | intracellular | - | - | -
MNXR24137_i | uracil + an AP(apurinic or apyrimidinic) site created by glycosylic bond cleavage <-> a DNA with uracil | intracellular | 3.2.2.27 | MetaCyc_GHBC_622_MONOMER | -
MNXR62085_i | H(+) + queuine + a guanine34 in tRNA <-> guanine + queuosine at position 34 of a tRNA | intracellular | 2.4.2.29 | MetaCyc_GHBC_118_MONOMER | -
MNXR49556_i | an epoxyqueuosine34 in tRNA <-> queuosine at position 34 of a tRNA | intracellular | - | - | -
MNXR23774_i | H(+) + menaquinol-11 + S-adenosyl-L-homocysteine <-> S-adenosyl-L-methionine + demethylmenaquinol-11 | intracellular | 2.1.1.163 | - | -
MNXR63733_i | H(+) + diphosphate(3-) + CO(2) + demethylmenaquinol-11 <-> H(+) + all-trans-undecaprenyl diphosphate(3-) + 1,4-dihydroxy-2-naphthoate | intracellular | 2.5.1.74 | - | -
MNXR63714_i | H(+) + all-trans-Hexaprenyl diphosphate + 1,4-dihydroxy-2-naphthoate <-> diphosphate(3-) + CO(2) + demethylmenaquinol-6 | intracellular | 2.5.1.74 | MetaCyc_GHBC_1434_MONOMER | -
MNXR22886_i | H(+) + 3-methyl-2-oxobutanoate <-> CO(2) + isobutyraldehyde | intracellular | 4.1.1.72 | MetaCyc_GHBC_338_MONOMER | -
MNXR63156_i | H(+) + NADH(2-) + isobutyryl-CoA <-> CoA + isobutyraldehyde + NAD(+) | intracellular | 1.2.1.10 | MetaCyc_GHBC_1511_MONOMER | -
MNXR22890_i | H(+) + NADH(2-) + isobutyraldehyde <-> isobutanol + NAD(+) | intracellular | 1.1.1.1 | MetaCyc_GHBC_1284_MONOMER | -
MNXR2968_i: L-Histidinol:NAD+ oxidoreductase | 3 H(+) + 2 NADH(2-) + L-histidine zwitterion <-> L-histidinol(1+) + H2O + 2 NAD(+) | intracellular | 1.1.1.23 | BBPR_0524 or MetaCyc_GHBC_504_MONOMER | -
RXN66-479 | phytenal: C20H38O + NAD(+) + H2O <-> phytenate: C20H37O2 + NADH(2-) + 2 H(+) | intracellular | - | - | -
MNXR64148_i | H2O + fatty aldehyde + NAD(+) <-> 2 H(+) + NADH(2-) + a straight chain 2,3,4-saturated fatty acid | intracellular | 1.2.1.- | - | -
MNXR64149_i | diphosphate(3-) + AMP + a straight chain 2,3,4-saturated fatty acyl CoA <-> CoA + ATP + a straight chain 2,3,4-saturated fatty acid | intracellular | 6.2.1.- | - | -
MNXR37199_i | H(+) + NADH(2-) + 2D-2,3,5/4,6-pentahydroxycyclohexanone <-> myo-inositol + NAD(+) | intracellular | 1.1.1.18 | MetaCyc_GHBC_1353_MONOMER | -
MNXR63326_i | H2O + 1D-myo-inositol (2) monophosphate <-> myo-inositol + phosphate | intracellular | - | - | -
MNXR37344_i | H2O + myo-inositol monophosphate <-> myo-inositol + phosphate | intracellular | 3.1.3.25 | MetaCyc_GHBC_608_MONOMER | -
MNXR58022_i | H2O + 1D-myo-inositol 6-phosphate(2-) <-> myo-inositol + phosphate | intracellular | 3.1.3.25 | - | -
MNXR62244_i | myo-inositol + phosphate <-> 1D-myo-inositol (5)-monophosphate + H2O | intracellular | 3.1.3.25 | - | -
MNXR2806_i: 1-(sn-glycero-3-phospho)-1D-myo-inositol glycerophosphohydrolase | H(+) + myo-inositol + sn-glycerol 3-phosphate(2-) <-> 1-(sn-glycero-3-phospho)-1D-myo-inositol + H2O | intracellular | 3.1.4.44, 3.1.4.46 | MetaCyc_GHBC_228_MONOMER | -
RXN-13872 | NAD(+) <-> cyclic ADP-ribose: C15H20N5O13P2 + nicotinamide | intracellular | - | - | -
MNXR61596_i | NADP(+) + L-argininium(1+) <-> a protein-Nω-(ADP-D-ribosyl)-L-arginine + nicotinamide | intracellular | 2.4.2.31 | MetaCyc_GHBC_1756_MONOMER | -
RXN-13873 | cyclic ADP-ribose: C15H20N5O13P2 + H2O <-> ADP-D-ribose + H(+) | intracellular | - | - | -
MNXR21503_i | H(+) + NADH(2-) + 3-dehydrocholate <-> isocholate + NAD(+) | intracellular | - | - | -
MNXR21502_i | H(+) + NADH(2-) + 3-dehydrocholate <-> cholate + NAD(+) | intracellular | 1.1.1.- | - | -
MNXR7088_i: 3alpha,7alpha,12alpha-trihydroxy-5beta-cholanate:NADP+ 12-oxidoreductase | H(+) + 3alpha,7alpha-dihydroxy-12-oxo-5beta-cholanate + NADPH <-> cholate + NADP(+) | intracellular | 1.1.1.176 | - | -
MNXR6858_i: 3alpha,7alpha,12alpha-Trihydroxy-5beta-cholanate:NAD+ 7-oxidoreductase | H(+) + NADH(2-) + 3alpha,12alpha-dihydroxy-7-oxo-5beta-cholanate <-> cholate + NAD(+) | intracellular | 1.1.1.159 | - | -
MNXR22908_i | H(+) + NADH(2-) + 2-methylbutanal <-> 2-methylbutan-1-ol + NAD(+) | intracellular | 1.1.1.1 | MetaCyc_GHBC_1284_MONOMER | -
MNXR20330_i | H(+) + NADH(2-) + a trans-2-enoyl-[acyl-carrier protein] <-> a 2,3,4-saturated fatty acyl-[acp] + NAD(+) | intracellular | 1.3.1.9 | - | -
MNXR36837_i | CO(2) + a 3-oxoacyl-[acp] + holo-[acyl-carrier protein] <-> a 2,3,4-saturated fatty acyl-[acp] + a malonyl-[acp] | intracellular | 2.3.1.41 | MetaCyc_GHBC_1587_MONOMER | -
MNXR20331_i | H(+) + a trans-2-enoyl-[acyl-carrier protein] + NADPH <-> NADP(+) + a 2,3,4-saturated fatty acyl-[acp] | intracellular | 1.3.1.10 | MetaCyc_GHBC_1587_MONOMER | -
MNXR63931_i | a 1,2-diacylglycerol-3-phosphate + holo-[acyl-carrier protein] <-> 1-acyl-sn-glycerol 3-phosphate + a 2,3,4-saturated fatty acyl-[acp] | intracellular | 2.3.1.51 | MetaCyc_GHBC_252_MONOMER or MetaCyc_GHBC_1217_MONOMER | -
MNXR61131_i: acyl-ACP:1-acyl-sn-glycerol-3-phosphate 2-O-acyltransferase | a 1,2-diacylglycerol-3-phosphate + holo-[acyl-carrier protein] <-> 1-acyl-sn-glycerol 3-phosphate + acyl-[acyl-carrier protein] | intracellular | 2.3.1.51 | MetaCyc_GHBC_252_MONOMER or MetaCyc_GHBC_1217_MONOMER | -
RXN-14014 | (4S)-4-hydroxy-2,3,4,5-tetrahydro-(2S)-dipicolinate + NADPH + H(+) <-> (S)-2,3,4,5-tetrahydrodipicolinate(2-) + NADP(+) + H2O | intracellular | - | MetaCyc_GHBC_420_MONOMER | -
RXN-14023 | glycolaldehyde + H(+) + NADPH <-> ethylene glycol + NADP(+) | intracellular | - | MetaCyc_GHBC_179_MONOMER | -
MNXR23874_i | H(+) + NADPH + a 3-oxo-dodecanoyl-[acp] <-> a (R)-3-hydroxydodecanoyl-[acp] + NADP(+) | intracellular | 1.1.1.100 | - | -
MNXR23875_i | H2O + a trans dodec-2-enoyl-[acp] <-> a (R)-3-hydroxydodecanoyl-[acp] | intracellular | 4.2.1.59 | MetaCyc_GHBC_1587_MONOMER | -
MNXR64011_i | H(+) + a cis,cis-delta13,31-3-oxo-C50:2-[acp] + NADPH <-> a cis,cis-delta13,31-3-hydroxy C50:2-[acp] + NADP(+) | intracellular | 1.1.1.100 | MetaCyc_GHBC_224_MONOMER | -
MNXR14636_i: primary_alcohol:NADP+ oxidoreductase | H(+) + aldehyde + NADPH <-> NADP(+) + a primary alcohol | intracellular | 1.1.1.2, 1.1.1.71 | MetaCyc_GHBC_179_MONOMER | -
MNXR59196_i: Glycerophosphodiester glycerophosphohydrolase | H2O + glycerol 1-phosphodiester <-> H(+) + sn-glycerol 3-phosphate(2-) + a primary alcohol | intracellular | 3.1.4.46 | MetaCyc_GHBC_255_MONOMER | -
MNXR61450_i | [protein]-disulfide + H2O + a primary alcohol <-> alkyl hydroperoxide + 2 peptidyl-cysteine | intracellular | 1.11.1.15 | MetaCyc_GHBC_37_MONOMER or MetaCyc_GHBC_152_MONOMER | -
MNXR63926_i | thioredoxin + alkyl hydroperoxide <-> thioredoxin disulfide + H2O + a primary alcohol | intracellular | 1.11.1.15 | MetaCyc_GHBC_37_MONOMER or MetaCyc_GHBC_152_MONOMER | -
MNXR56524_i: alpha-L-fucoside fucohydrolase | H2O + alpha-L-fucoside <-> L-fucose + a primary alcohol | intracellular | 3.2.1.51 | MetaCyc_GHBC_184_MONOMER or MetaCyc_GHBC_1316_MONOMER | -
MNXR56440_i: phosphate-monoester phosphohydrolase | a primary alcohol + phosphate <-> phosphate monoester (0) + H2O | intracellular | 3.1.3.1, 3.1.3.2 | MetaCyc_GHBC_1553_MONOMER or MetaCyc_GHBC_1742_MONOMER | -
MNXR59173_i: Carboxylic-ester hydrolase | H(+) + fatty acid anion + a primary alcohol <-> carboxylic ester + H2O | intracellular | 3.1.1.1 | MetaCyc_GHBC_1139_MONOMER or MetaCyc_GHBC_1759_MONOMER | -
MNXR7456_i: 2'-Deoxyribonucleoside triphosphate:oxydized-thioredoxin 2'-oxidoreductase | thioredoxin + ribonucleoside triphosphate <-> thioredoxin disulfide + H2O + 2'-deoxyribonucleoside triphosphate | intracellular | 1.17.4.2 | MetaCyc_GHBC_440_MONOMER | -
MNXR59141_i: Deoxynucleoside triphosphate:DNA deoxynucleotidyltransferase | 2'-deoxyribonucleoside triphosphate + DNA <-> diphosphate(3-) + DNA | intracellular | 2.7.7.31, 2.7.7.49, 2.7.7.7 | MetaCyc_GHBC_1044_MONOMER or MetaCyc_GHBC_2_MONOMER or MetaCyc_GHBC_494_MONOMER or MetaCyc_GHBC_646_MONOMER or MetaCyc_GHBC_721_MONOMER or MetaCyc_GHBC_1264_MONOMER or MetaCyc_GHBC_1330_MONOMER or MetaCyc_GHBC_1523_MONOMER or MetaCyc_GHBC_1684_MONOMER or MetaCyc_GHBC_1700_MONOMER | -
MNXR36846_i | DNA <-> DNA + a nucleoside monophosphate | intracellular | 3.1.11.2 | MetaCyc_GHBC_591_MONOMER | -
MNXR61655_i | H2O + a RNA-DNA hybrid <-> DNA + a nucleoside monophosphate | intracellular | 3.1.26.4 | MetaCyc_GHBC_364_MONOMER or MetaCyc_GHBC_1462_MONOMER | -
MNXR61637_i | H2O + single-stranded DNA <-> a single-stranded oligodeoxyribonucleotide + a nucleoside monophosphate | intracellular | 3.1.11.6 | MetaCyc_GHBC_438_MONOMER or MetaCyc_GHBC_439_MONOMER | -
MNXR36394_i: 5'-ribonucleotide phosphohydrolase | H2O + a nucleoside monophosphate <-> ribonucleoside + phosphate | intracellular | 3.1.3.31, 3.1.3.5 | MetaCyc_GHBC_944_MONOMER or MetaCyc_GHBC_1453_MONOMER | -
MNXR62054_i | H2O + a dinucleotide (nucleic acid) <-> 2 H(+) + 2 a nucleoside monophosphate | intracellular | 3.6.1.9 | MetaCyc_GHBC_1207_MONOMER | -
MNXR37944_i | a tRNA precursor with a 5' extension and a long 3' trailer <-> a tRNA precursor with a 5' extension + a nucleoside monophosphate | intracellular | 3.1.13.1 | - | -
MNXR24308_i | a tRNA precursor with a 5' extension <-> a single-stranded RNA + an uncharged tRNA | intracellular | 3.1.26.5 | MetaCyc_GHBC_1790_MONOMER | -
MNXR19663_i | RNase III mRNA processing substrate <-> RNase III processing product mRNA + 2 a single-stranded RNA | intracellular | 3.1.26.3 | MetaCyc_GHBC_337_MONOMER | -
MNXR19665_i | a tRNA precursor with a 5' extension and a short 3' extension <-> a single-stranded RNA + a tRNA precursor with a short 3' extension | intracellular | 3.1.26.5 | MetaCyc_GHBC_1790_MONOMER | -
MNXR24323_i | RNase G degradation substrate mRNA <-> 2 a single-stranded RNA | intracellular | 3.1.26.12 | MetaCyc_GHBC_242_MONOMER | -
MNXR24322_i | 5S rRNA + 2 a single-stranded RNA <-> 9S rRNA | intracellular | 3.1.26.12 | MetaCyc_GHBC_242_MONOMER | -
MNXR19661_i | RNase E degradation substrate mRNA <-> a single-stranded RNA | intracellular | 3.1.26.12 | MetaCyc_GHBC_242_MONOMER | -
MNXR24321_i | RNase E mRNA processing substrate <-> RNase E processing product mRNA + a single-stranded RNA | intracellular | 3.1.26.12 | MetaCyc_GHBC_242_MONOMER | -
MNXR38002_i | a tRNA precursor with a short 3' extension <-> an uncharged tRNA + a nucleoside monophosphate | intracellular | 3.1.13.5 | MetaCyc_GHBC_1189_MONOMER | -
MNXR38000_i | ribonucleoside diphosphate + an uncharged tRNA <-> a tRNA precursor with a short 3' extension + phosphate | intracellular | 2.7.7.56 | MetaCyc_GHBC_342_MONOMER | -
MNXR37998_i | a tRNA precursor with a 5' extension and a long 3' trailer <-> a tRNA precursor with a 5' extension and a short 3' extension + a nucleoside monophosphate | intracellular | 3.1.13.1 | MetaCyc_GHBC_1580_MONOMER | -
MNXR38001_i | a tRNA precursor with a 5' extension and a short 3' extension <-> a tRNA precursor with a 5' extension + a nucleoside monophosphate | intracellular | 3.1.13.5 | MetaCyc_GHBC_1189_MONOMER | -
MNXR37999_i | ribonucleoside diphosphate + a tRNA precursor with a 5' extension <-> a tRNA precursor with a 5' extension and a short 3' extension + phosphate | intracellular | 2.7.7.56 | MetaCyc_GHBC_342_MONOMER | -
MNXR24313_i | a polycistronic tRNA precursor <-> a tRNA precursor with a 5' extension and a short 3' extension + a polycistronic tRNA precursor | intracellular | 3.1.26.12 | MetaCyc_GHBC_242_MONOMER | -
MNXR24306_i | a polycistronic tRNA precursor <-> a polycistronic tRNA precursor + a tRNA precursor with a 5' extension and a long 3' trailer | intracellular | 3.1.26.12 | MetaCyc_GHBC_242_MONOMER | -
MNXR61640_i | a nucleoside monophosphate + polynucleotide <-> a tRNA precursor | intracellular | 3.1.13.5 | MetaCyc_GHBC_1189_MONOMER | -
MNXR61653_i | H2O + a tRNA precursor <-> mature tRNA + a single-stranded oligoribonucleotide | intracellular | 3.1.26.11 | MetaCyc_GHBC_422_MONOMER | -
MNXR24844_i | ATP + a tRNA precursor + 2 CTP(3-) <-> 3 diphosphate(3-) + a tRNA containing a 3' CCA end | intracellular | 2.7.7.72 | MetaCyc_GHBC_1780_MONOMER | -